Pseudomonas putida KT2440 merged with RP_model_1_4 (brsynth/rptools): metacyc:fatty acid salvage
Organism: Pseudomonas putida KT2440
3 reactions and 4 genes.

1. R8CBB9B30, EC 4.2.1.17, 4.2.1.74
   H2O + (2E)-decenoyl-CoA <-> (3S)-hydroxydecanoyl-CoA  (cytoplasm)
   Genes: FADB_PSEPK or Q88KS2_PSEPK
   Rhea 31191, 31192; KEGG R04744; MetaNetX MNXR97889

2. R48F8F58C, EC 1.1.1.211, 1.1.1.35
   (3S)-hydroxydecanoyl-CoA + NAD(+) -> H(+) + NADH + 3-oxodecanoyl-CoA  (cytoplasm)
   Genes: FADB_PSEPK or Q88KS5_PSEPK
   Rhea 31187, 31188; KEGG R04743; MetaNetX MNXR100545

3. RF847B611, EC 2.3.1.16, 2.3.1.9
   CoA + 3-oxodecanoyl-CoA -> acetyl-CoA + octanoyl-CoA  (cytoplasm)
   Genes: FADA_PSEPK
   Rhea 31087, 31088; KEGG R03778; MetaNetX MNXR95198